KBase model GCF_000248095.2: Thiamine metabolism
Organism: Limosilactobacillus mucosae LM1
7 reactions and 6 genes.
The model file names no subsystems; reactions are grouped by the subsystem or pathway that their identifiers have in BiGG, VMH, KEGG or MetaCyc, so a group may be only a fragment of its pathway.

reaction | equation | compartment | EC | gene rule | PMID
rxn00440_c0: ATP:thiamine diphosphotransferase | ATP + Thiamin <-> AMP + TPP + H+ | cytosol | 2.7.6.2 | LBLM1_RS03640 | -
rxn01537_c0: Thiamin hydrolase | H2O + Thiamin <-> H+ + Toxopyrimidine + 4-Methyl-5--2-hydroxyethyl-thiazole | cytosol | 3.5.99.2 | LBLM1_RS03320 | -
rxn02484_c0: ATP:4-amino-5-hydroxymethyl-2-methylpyrimidine 5-phosphotransferase | ATP + Toxopyrimidine <-> ADP + H+ + 4-Amino-5-phosphomethyl-2-methylpyrimidine | cytosol | 2.7.1.49 | LBLM1_RS04855 | -
rxn03108_c0: ATP:4-amino-2-methyl-5-phosphomethylpyrimidine phosphotransferase | ATP + H+ + 4-Amino-5-phosphomethyl-2-methylpyrimidine <-> ADP + 4-Amino-2-methyl-5-diphosphomethylpyrimidine | cytosol | 2.7.4.7 | LBLM1_RS04855 | -
rxn02305_c0: 2-methyl-4-amino-5-hydroxymethylpyrimidine-diphosphate:4-methyl-5-(2-phosphoethyl)-thiazole 2-methyl-4-aminopyridine-5-methenyltransferase | 4-Methyl-5--2-phosphoethyl-thiazole + 4-Amino-2-methyl-5-diphosphomethylpyrimidine <-> PPi + Thiamine phosphate | cytosol | 2.5.1.3 | LBLM1_RS04850 | -
rxn03075_c0: ATP:4-methyl-5-(2-hydroxyethyl)-thiazole 2-phosphotransferase | ATP + 4-Methyl-5--2-hydroxyethyl-thiazole <-> ADP + H+ + 4-Methyl-5--2-phosphoethyl-thiazole | cytosol | 2.7.1.50 | LBLM1_RS04860 | -
rxn03909_c0: 1-Deoxy-D-xylulose-5-phosphate pyruvate-lyase (carboxylating) | Pyruvate + H+ + Glyceraldehyde3-phosphate -> CO2 + 1-deoxy-D-xylulose5-phosphate | cytosol | 2.2.1.7 | LBLM1_RS06380 | -